AGORA2 Escherichia coli P0299438 3: Lipopolysaccharide biosynthesis
Organism: Escherichia coli P0299438 3
30 reactions and 22 genes.

reaction | equation | compartment | EC | gene rule | PMID
KDOPSr: 3-deoxy-D-manno-octulosonic-acid 8-phosphate synthease, reversible | D-Arabinose 5-phosphate + H2O + Phosphoenolpyruvate <=> 3-Deoxy-D-manno-octulosonate 8-phosphate + phosphate | cytosol | 2.5.1.55 | ECP02994383_RS06625 | -
KDOPP: 3-deoxy-manno-octulosonate-8-phosphatase | H2O + 3-Deoxy-D-manno-octulosonate 8-phosphate => 3-Deoxy-D-manno-2-octulosonate + phosphate | cytosol | 3.1.3.45 | ECP02994383_RS18350 | -
KDOCT2: 3-deoxy-manno-octulosonate cytidylyltransferase | CTP + 3-Deoxy-D-manno-2-octulosonate => CMP-3-deoxy-D-manno-octulosonate + Diphosphate | cytosol | 2.7.7.38 | ECP02994383_RS04955 | -
CDOSKT: 3-deoxy-D-manno-octulosonic acid transferase | CMP-3-deoxy-D-manno-octulosonate + KDO-lipid IV(A) <=> CMP + H+ + KDO(2)-lipid IV(A) | cytosol | 2.4.99.13 | - | -
EDTXS1: Endotoxin Synthesis (lauroyl transferase) | Dodecanoyl-ACP (n-C12:0ACP) + KDO(2)-lipid IV(A) => acyl carrier protein + KDO(2)-lipid IV(A) with laurate | cytosol | 2.3.1.- | ECP02994383_RS13675 or ECP02994383_RS10395 or ECP02994383_RS05655 | -
EDTXS2: Endotoxin Synthesis (myristoyl transferase) | KDO(2)-lipid IV(A) with laurate + Myristoyl-ACP (n-C14:0ACP) => acyl carrier protein + KDO(2)-lipid (A) | cytosol | 2.3.1.- | - | -
HEPT1: heptosyltransferase I (LPS core synthesis) | ADP-L-glycero-D-manno-heptose + KDO(2)-lipid (A) => ADP + H+ + heptosyl-kdo2-lipidA | cytosol | 2.4.1.- | ECP02994383_RS20310 | -
HEPT2: heptosyltransferase II (LPS core synthesis) | ADP-L-glycero-D-manno-heptose + heptosyl-kdo2-lipidA => ADP + H+ + heptosyl-heptosyl-kdo2-lipidA | cytosol | 2.4.1.- | ECP02994383_RS20305 | -
HEPK1: LPS heptose kinase I (LPS core synthesis) | ATP + heptosyl-heptosyl-kdo2-lipidA => ADP + H+ + phospho-heptosyl-heptosyl-kdo2-lipidA | cytosol | 2.7.1.166 | ECP02994383_RS20345 | -
HEPT3: heptosyltransferase III (LPS core synthesis) | ADP-L-glycero-D-manno-heptose + phospho-heptosyl-heptosyl-kdo2-lipidA => ADP + H+ + heptosyl-phospho-heptosyl-heptosyl-kdo2-lipidA | cytosol | 2.4.1.- | ECP02994383_RS20355 | -
HEPK2: LPS heptose kinase II (LPS core synthesis) | ATP + heptosyl-phospho-heptosyl-heptosyl-kdo2-lipidA => ADP + H+ + phospho-heptosyl-phospho-heptosyl-heptosyl-kdo2-lipidA | cytosol | 2.7.1.167 | ECP02994383_RS20330 | -
MOAT3C: 3-deoxy-D-manno-octulosonic acid transferase III (LPS core biosynthesis) | CMP-3-deoxy-D-manno-octulosonate + phospho-heptosyl-phospho-heptosyl-heptosyl-kdo2-lipidA => CMP + H+ + kdo-phospho-heptosyl-phospho-heptosyl-heptosyl-kdo2-lipidA | cytosol | 2.4.99.12 | - | -
RHAT1: rhamnosyltransferase I (LPS core biosynthesis) | dTDP-L-rhamnose + kdo-phospho-heptosyl-phospho-heptosyl-heptosyl-kdo2-lipidA => dTDP + H+ + inner core oligosaccharide lipid A (E coli) | cytosol | 2.4.1.- | - | -
GLCTR1: glucosyltransferase I (LPS core synthesis) | inner core oligosaccharide lipid A (E coli) + UDPglucose => glucosyl-inner core oligosaccharide lipid A + H+ + UDP | cytosol | 2.4.1.- | ECP02994383_RS20350 | -
GALT1: galactosyltransferase I (LPS core synthesis) | glucosyl-inner core oligosaccharide lipid A + UDPglucose => galactosyl-glucosyl-inner core oligosaccharide lipid A + H+ + UDP | cytosol | 2.4.1.- | - | -
GLCTR2: glucosyltransferase II (LPS core synthesis) | galactosyl-glucosyl-inner core oligosaccharide lipid A + UDPglucose => glucosyl-galactosyl-glucosyl-inner core oligosaccharide lipid A + H+ + UDP | cytosol | 2.4.1.- | - | -
GLCTR3: glucosyltransferase III (LPS core synthesis) | glucosyl-galactosyl-glucosyl-inner core oligosaccharide lipid A + UDPglucose => glucosyl-glucosyl-galactosyl-glucosyl-inner core oligosaccharide lipid A + H+ + UDP | cytosol | 2.4.1.- | ECP02994383_RS20325 | -
HEPT4: heptosyltransferase IV (LPS core synthesis) | ADP-L-glycero-D-manno-heptose + glucosyl-glucosyl-galactosyl-glucosyl-inner core oligosaccharide lipid A => ADP + core oligosaccharide lipid A + H+ | cytosol | 2.4.1.56 | - | -
MOAT: 3-deoxy-D-manno-octulosonic acid transferase | CMP-3-deoxy-D-manno-octulosonate + 2,3,23-Tetrakis(beta-hydroxymyristoyl)-D-glucosaminyl-1,6-beta-D-glucosamine 1,4-bisphosphate => CMP + H+ + KDO-lipid IV(A) | cytosol | 2.4.99.12 | - | -
S7PIr: sedoheptulose 7-phosphate isomerase (reversible) | Sedoheptulose 7-phosphate <=> D-Glycero-D-manno-heptose 7-phosphate | cytosol | 5.3.1.- | - | -
GMHEPK: D-glycero-D-manno-heptose 7-phosphate kinase | ATP + D-Glycero-D-manno-heptose 7-phosphate => ADP + D-Glycero-D-manno-heptose 1,7-bisphosphate + H+ | cytosol | 2.7.1.167, 2.7.7.70 | - | -
GMHEPPA: D-glycero-D-manno-heptose 1,7-bisphosphate phosphatase | D-Glycero-D-manno-heptose 1,7-bisphosphate + H2O => D-Glycero-D-manno-heptose 1-phosphate + phosphate | cytosol | 3.1.3.82, 3.1.3.83 | ECP02994383_RS01015 | -
GMHEPAT: D-glycero-D-manno-hepose 1-phosphate adenyltransferase | ATP + D-Glycero-D-manno-heptose 1-phosphate + H+ => ADP-D-glycero-D-manno-heptose + Diphosphate | cytosol | 2.7.1.167, 2.7.7.70 | - | -
AGMHE: ADP-D-glycero-D-manno-heptose epimerase | ADP-D-glycero-D-manno-heptose => ADP-L-glycero-D-manno-heptose | cytosol | 5.1.3.20 | ECP02994383_RS20300 | -
TDPDRRr: dTDP-4-dehydrorhamnose reductase, reversible | dTDP-4-dehydro-6-deoxy-L-mannose(2-) + H+ + NADPH <=> dTDP-L-rhamnose + NADP+ | cytosol | 1.1.1.133 | ECP02994383_RS11575 | -
UHGADA: UDP-3-O-acetylglucosamine deacetylase | H2O + UDP-3-O-(3-hydroxytetradecanoyl)-N-acetylglucosamine => Acetate + UDP-3-O-(3-hydroxytetradecanoyl)-D-glucosamine | cytosol | 3.5.1.108 | ECP02994383_RS00475 | -
U23GAAT: UDP-3-O-(3-hydroxymyristoyl)glucosamine acyltransferase | (R)-3-Hydroxytetradecanoyl-[acyl-carrier protein] + UDP-3-O-(3-hydroxytetradecanoyl)-D-glucosamine => acyl carrier protein + H+ + UDP-2,3-bis(3-hydroxytetradecanoyl)glucosamine | cytosol | 2.3.1.191 | ECP02994383_RS00890 or ECP02994383_RS10365 | -
LPADSS: Lipid A disaccaride synthase | 2,3-Bis(3-hydroxytetradecanoyl)-beta-D-glucosaminyl 1-phosphate + UDP-2,3-bis(3-hydroxytetradecanoyl)glucosamine => H+ + Lipid A Disaccharide + UDP | cytosol | 2.4.1.182 | ECP02994383_RS00905 | -
TDSK: Tetraacyldisaccharide 4kinase | ATP + Lipid A Disaccharide => ADP + H+ + 2,3,23-Tetrakis(beta-hydroxymyristoyl)-D-glucosaminyl-1,6-beta-D-glucosamine 1,4-bisphosphate | cytosol | 2.7.1.130 | ECP02994383_RS04940 | -
USHD: UDP-sugar hydrolase | H2O + UDP-2,3-bis(3-hydroxytetradecanoyl)glucosamine => 2 H+ + 2,3-Bis(3-hydroxytetradecanoyl)-beta-D-glucosaminyl 1-phosphate + UMP | cytosol | 3.6.1.45 | ECP02994383_RS11450 | -